One carbon pool by folate in Saccharomyces cerevisiae S288C
Subsystem of The Consensus Genome-Scale Metabolic Model of Yeast (hongzhonglu/digital_cell_course), a genome-scale metabolic model of Saccharomyces cerevisiae S288C. It holds 26 reactions and 20 genes.

1. 5-formethyltetrahydrofolate cyclo-ligase, EC 6.3.3.2
   5-formyltetrahydrofolic acid + ATP => 5,10-methenyl-THF + ADP + phosphate  (cytoplasm)
   Genes: FAU1

2. methenyltetrahydrofolate cyclohydrolase, EC 1.5.1.5, 3.5.4.9, 6.3.4.3
   5,10-methenyl-THF + H2O <=> 10-formyl-THF + H+  (cytoplasm)
   Genes: ADE3

3. formate-tetrahydrofolate ligase, EC 1.5.1.5, 3.5.4.9, 6.3.4.3
   ATP + formate + THF <=> 10-formyl-THF + ADP + phosphate  (cytoplasm)
   Genes: ADE3
   Evidence: PMID 10871621, 1916088, 8852837

4. glycinamide ribotide transformylase, EC 2.1.2.2
   10-formyl-THF + 5-phospho-ribosyl-glycineamide => 5'-phosphoribosyl-N-formylglycineamide + H+ + THF  (cytoplasm)
   Genes: ADE8

5. glycine hydroxymethyltransferase, EC 2.1.2.1
   L-serine + THF <=> 5,10-methylenetetrahydrofolate + H2O + L-glycine  (cytoplasm)
   Genes: SHM2
   Evidence: PMID 8852837

6. 5,10-methylenetetrahydrofolate reductase (NADPH), EC 1.5.1.20
   5,10-methylenetetrahydrofolate + 2 H+ + NADPH => 5-methyltetrahydrofolate + NADP(+)  (cytoplasm)
   Genes: MET13 or MET12
   Evidence: PMID 21623372

7. methylenetetrahydrofolate dehydrogenase (NADP), EC 1.5.1.5, 3.5.4.9, 6.3.4.3
   5,10-methylenetetrahydrofolate + NADP(+) <=> 5,10-methenyl-THF + NADPH  (cytoplasm)
   Genes: ADE3

8. methylenetetrahydrofolate dehydrogenase (NAD), EC 1.5.1.15
   5,10-methylenetetrahydrofolate + NAD => 5,10-methenyl-THF + NADH  (cytoplasm)
   Genes: MTD1

9. thymidylate synthase, EC 2.1.1.45
   5,10-methylenetetrahydrofolate + dUMP => dihydrofolic acid + dTMP  (cytoplasm)
   Genes: CDC21

10. dihydrofolate reductase, EC 1.5.1.3
   dihydrofolic acid + H+ + NADPH => NADP(+) + THF  (cytoplasm)
   Genes: DFR1

11. phosphoribosylaminoimidazolecarboxamide formyltransferase, EC 2.1.2.3, 3.5.4.10
   10-formyl-THF + AICAR <=> phosphoribosyl-formamido-carboxamide + THF  (cytoplasm)
   Genes: ADE16 or ADE17

12. inosine monophosphate cyclohydrolase, EC 2.1.2.3, 3.5.4.10
   phosphoribosyl-formamido-carboxamide <=> H2O + IMP  (cytoplasm)
   Genes: ADE16 or ADE17

13. dihydrofolate reductase, EC 1.5.1.3
   dihydrofolic acid + H+ + NADPH => NADP(+) + THF  (mitochondrion)
   Genes: DFR1

14. methylenetetrahydrofolate dehydrogenase (NADP), EC 1.5.1.5, 3.5.4.9, 6.3.4.3
   5,10-methylenetetrahydrofolate + NADP(+) <=> 5,10-methenyl-THF + NADPH  (mitochondrion)
   Genes: MIS1
   Evidence: PMID 10871621, 1916088, 8852837

15. methenyltetrahydrifikate cyclohydrolase, EC 1.5.1.5, 3.5.4.9, 6.3.4.3
   5,10-methenyl-THF + H2O <=> 10-formyl-THF + H+  (mitochondrion)
   Genes: MIS1

16. formate-tetrahydrofolate ligase, EC 1.5.1.5, 3.5.4.9, 6.3.4.3
   ATP + formate + THF <=> 10-formyl-THF + ADP + phosphate  (mitochondrion)
   Genes: MIS1
   Evidence: PMID 10871621, 1916088, 8852837

17. methionyl-tRNA formyltransferase, EC 2.1.2.9
   10-formyl-THF + Met-tRNA(Met) => fMet-tRNA(fMet) + H+ + THF  (mitochondrion)
   Genes: FMT1

18. glycine cleavage system, EC 1.4.4.2, 1.8.1.4, 2.1.2.10
   L-glycine + NAD + THF => 5,10-methylenetetrahydrofolate + ammonium + CO2 + NADH  (mitochondrion)
   Genes: GCV3 and GCV1 and LPD1 and GCV2

19. glycine hydroxymethyltransferase, EC 2.1.2.1
   L-serine + THF <=> 5,10-methylenetetrahydrofolate + H2O + L-glycine  (mitochondrion)
   Genes: SHM1
   Evidence: PMID 22672422, 8852837

20. glycine-cleavage complex (lipoamide), EC 1.4.4.2, 1.8.1.4, 2.1.2.10
   H+ + L-glycine + lipoamide => CO2 + S(8)-aminomethyldihydrolipoamide  (mitochondrion)
   Genes: GCV3 and GCV1 and LPD1 and GCV2

21. glycine-cleavage system (lipoamide), EC 1.4.4.2, 1.8.1.4, 2.1.2.10
   S(8)-aminomethyldihydrolipoamide + THF => 5,10-methylenetetrahydrofolate + ammonium + dihydrolipoamide  (mitochondrion)
   Genes: GCV3 and GCV1 and LPD1 and GCV2

22. glycine-cleavage complex (lipoamide), EC 1.2.4.2, 1.4.4.2, 1.8.1.4, 2.1.2.10, 2.3.1.61
   dihydrolipoamide + NAD => H+ + lipoamide + NADH  (mitochondrion)
   Genes: (GCV3 and GCV1 and LPD1 and GCV2) or (KGD2 and LPD1 and KGD1)

23. glycine-cleavage complex (lipoylprotein), EC 1.4.4.2, 1.8.1.4, 2.1.2.10
   H+ + L-glycine + lipoylprotein => CO2 + S(8)-aminomethyldihydrolipoylprotein  (mitochondrion)
   Genes: GCV3 and GCV1 and LPD1 and GCV2

24. glycine-cleavage complex (lipoylprotein), EC 1.4.4.2, 1.8.1.4, 2.1.2.10
   S(8)-aminomethyldihydrolipoylprotein + THF => 5,10-methylenetetrahydrofolate + ammonium + dihydrolipoylprotein  (mitochondrion)
   Genes: GCV3 and GCV1 and LPD1 and GCV2

25. glycine-cleavage complex (lipoylprotein), EC 1.4.4.2, 1.8.1.4, 2.1.2.10
   dihydrolipoylprotein + NAD => H+ + lipoylprotein + NADH  (mitochondrion)
   Genes: GCV3 and GCV1 and LPD1 and GCV2

26. tetrahydrofolate aminomethyltransferase, EC 1.4.4.2, 1.8.1.4, 2.1.2.10
   5,10-methenyl-THF + H2O => 5-formyltetrahydrofolic acid + H+  (mitochondrion)
   Genes: GCV3 and GCV1 and LPD1 and GCV2

Genes: MET13, MET12, FAU1, DFR1, ADE3, MIS1, ADE8, GCV3, GCV1, LPD1, GCV2, SHM2, SHM1, KGD2, KGD1, ADE16, ADE17, FMT1, MTD1, CDC21